A KEGG organism pathway
Organism: Bacillus sp. PVC-6B
The steps and any description are KEGG's general ones. This genome's genes are matched to them by orthology.
Only part of this genome's gene assignments is listed here.

Reactions:
  D-Fructose 6-phosphate => D-Fructose 1,6-bisphosphate. ATP + D-Fructose 6-phosphate <=> ADP + D-Fructose 1,6-bisphosphate (R00756, EC 2.7.1.11). Catalysed by 6-phosphofructokinase 1: pfkA (ACLOAS_13065).
  Glycerone phosphate <=> D-Glyceraldehyde 3-phosphate. D-Glyceraldehyde 3-phosphate <=> Glycerone phosphate (R01015, EC 5.3.1.1). Catalysed by triosephosphate isomerase (TIM): tpiA (ACLOAS_15575).
  Phosphoenolpyruvate => Pyruvate. ATP + Pyruvate <=> ADP + Phosphoenolpyruvate (R00200, EC 2.7.1.40). Catalysed by pyruvate kinase: pyk (ACLOAS_13060).
  Pyruvate + Thiamin diphosphate => 2-(alpha-Hydroxyethyl)thiamine diphosphate. Pyruvate + Thiamin diphosphate <=> 2-(alpha-Hydroxyethyl)thiamine diphosphate + CO2 (R00014, EC 1.2.4.1). Catalysed by pyruvate dehydrogenase E1 component subunit beta: pdhB (ACLOAS_06560).
  2-(alpha-Hydroxyethyl)thiamine diphosphate + Enzyme N6-(lipoyl)lysine <=> [Dihydrolipoyllysine-residue acetyltransferase] S-acetyldihydrolipoyllysine + Thiamin diphosphate (R03270, EC 1.2.4.1). Catalysed by pyruvate dehydrogenase E1 component subunit beta: pdhB.
  Enzyme N6-(dihydrolipoyl)lysine <=> Enzyme N6-(lipoyl)lysine. Enzyme N6-(dihydrolipoyl)lysine + NAD+ <=> Enzyme N6-(lipoyl)lysine + NADH + H+ (R07618, EC 1.8.1.4). Catalysed by dihydrolipoyl dehydrogenase: lpdA (ACLOAS_06570), lpdA (ACLOAS_10990).
  D-Glucose => alpha-D-Glucose 6-phosphate. Protein N(pi)-phospho-L-histidine + D-Glucose <=> Protein histidine + alpha-D-Glucose 6-phosphate (R02738, EC 2.7.1.199). Catalysed by glucose PTS system EIICBA or EIICB component: ptsG (ACLOAS_06185).

This pathway is Glycolysis / Gluconeogenesis - Bacillus sp. PVC-6B.
KEGG pathway bapv00010
Class: Metabolism > Carbohydrate metabolism

Glycolysis is the process of converting glucose into pyruvate and generating small amounts of ATP (energy) and NADH (reducing power). It is a central pathway that produces important precursor metabolites: six-carbon compounds of glucose-6P and fructose-6P and three-carbon compounds of glycerone-P, glyceraldehyde-3P, glycerate-3P, phosphoenolpyruvate, and pyruvate. Acetyl-CoA, another important precursor metabolite, is produced by oxidative decarboxylation of pyruvate. When the enzyme genes of this pathway are examined in completely sequenced genomes, the reaction steps of three-carbon compounds from glycerone-P to pyruvate form a conserved core module, which is found in almost all organisms and which sometimes contains operon structures in bacterial genomes. Gluconeogenesis is a synthesis pathway of glucose from noncarbohydrate precursors. It is essentially a reversal of glycolysis with minor variations of alternative paths.
